Metabolic pathways - Rhizobium ruizarguesonis (part 4 of 10)
KEGG pathway rrg01100
Organism: Rhizobium ruizarguesonis (Prokaryotes > Bacteria > Alphaproteobacteria > Rhizobium)
Genes are placed on KEGG's reference pathway by orthology. The organism may not use every step.

Proline degradation, proline => glutamate (module M00970, complete in this genome):
2. (S)-1-Pyrroline-5-carboxylate <=> L-Glutamate 5-semialdehyde. L-Glutamate 5-semialdehyde <=> (S)-1-Pyrroline-5-carboxylate + H2O (R03314). Non-enzymatic.
3. L-Glutamate 5-semialdehyde <=> L-Glutamate. L-Glutamate 5-semialdehyde + NADP+ + H2O <=> L-Glutamate + NADPH + H+ (R13148, EC 1.2.1.88). Catalysed by RHH-type transcriptional regulator, proline utilization regulon repressor / proline dehydrogenase / delta 1-pyrroline-5-carboxylate dehydrogenase: putA.

GDP-L-Fuc biosynthesis, GDP-Man => GDP-L-Fuc (module M01016, complete in this genome):
1. GDP-mannose <=> GDP-4-dehydro-6-deoxy-D-mannose. GDP-mannose <=> GDP-4-dehydro-6-deoxy-D-mannose + H2O (R00888, EC 4.2.1.47). Catalysed by GDPmannose 4,6-dehydratase: gmd (J3P73_04750), J3P73_04780, gmd (J3P73_32285).
2. GDP-4-dehydro-6-deoxy-D-mannose <=> GDP-L-fucose. GDP-L-fucose + NADP+ <=> GDP-4-dehydro-6-deoxy-D-mannose + NADPH + H+ (R05692, EC 1.1.1.271). Catalysed by GDP-L-fucose synthase: J3P73_04745, J3P73_32280.

beta-Oxidation (module M00087, partly present):
1. Palmitoyl-CoA <=> trans-Hexadec-2-enoyl-CoA. Palmitoyl-CoA + FAD <=> trans-Hexadec-2-enoyl-CoA + FADH2 (R01279, EC 1.3.8.7). Catalysed by acyl-CoA dehydrogenase: J3P73_23735, J3P73_33655.
2. trans-Hexadec-2-enoyl-CoA <=> (S)-3-Hydroxyhexadecanoyl-CoA. (S)-3-Hydroxyhexadecanoyl-CoA <=> trans-Hexadec-2-enoyl-CoA + H2O (R04738, EC 4.2.1.17). Catalysed by enoyl-CoA hydratase: J3P73_02160; 3-hydroxyacyl-CoA dehydrogenase / enoyl-CoA hydratase / 3-hydroxybutyryl-CoA epimerase: J3P73_03545.
3. (S)-3-Hydroxyhexadecanoyl-CoA <=> 3-Oxopalmitoyl-CoA. (S)-3-Hydroxyhexadecanoyl-CoA + NAD+ <=> 3-Oxopalmitoyl-CoA + NADH + H+ (R04737, EC 1.1.1.35). Catalysed by 3-hydroxyacyl-CoA dehydrogenase / enoyl-CoA hydratase / 3-hydroxybutyryl-CoA epimerase: J3P73_03545.
4. 3-Oxopalmitoyl-CoA <=> Tetradecanoyl-CoA + Acetyl-CoA. Reaction R03991. No gene is listed for this step.
5. Tetradecanoyl-CoA <=> trans-Tetradec-2-enoyl-CoA. Tetradecanoyl-CoA + FAD <=> trans-Tetradec-2-enoyl-CoA + FADH2 (R03990, EC 1.3.8.7). Catalysed by acyl-CoA dehydrogenase: J3P73_23735, J3P73_33655.
6. trans-Tetradec-2-enoyl-CoA <=> (S)-3-Hydroxytetradecanoyl-CoA. (S)-3-Hydroxytetradecanoyl-CoA <=> trans-Tetradec-2-enoyl-CoA + H2O (R04740, EC 4.2.1.17). Catalysed by enoyl-CoA hydratase: J3P73_02160; 3-hydroxyacyl-CoA dehydrogenase / enoyl-CoA hydratase / 3-hydroxybutyryl-CoA epimerase: J3P73_03545.
7. (S)-3-Hydroxytetradecanoyl-CoA <=> 3-Oxotetradecanoyl-CoA. (S)-3-Hydroxytetradecanoyl-CoA + NAD+ <=> 3-Oxotetradecanoyl-CoA + NADH (R04739, EC 1.1.1.35). Catalysed by 3-hydroxyacyl-CoA dehydrogenase / enoyl-CoA hydratase / 3-hydroxybutyryl-CoA epimerase: J3P73_03545.
8. 3-Oxotetradecanoyl-CoA <=> Lauroyl-CoA + Acetyl-CoA. Reaction R03858. No gene is listed for this step.
9. Lauroyl-CoA <=> 2-trans-Dodecenoyl-CoA. Lauroyl-CoA + FAD <=> 2-trans-Dodecenoyl-CoA + FADH2 (R03857, EC 1.3.8.7). Catalysed by acyl-CoA dehydrogenase: J3P73_23735, J3P73_33655.
10. 2-trans-Dodecenoyl-CoA <=> (S)-3-Hydroxydodecanoyl-CoA. (S)-3-Hydroxydodecanoyl-CoA <=> 2-trans-Dodecenoyl-CoA + H2O (R04170, EC 4.2.1.17). Catalysed by enoyl-CoA hydratase: J3P73_02160; 3-hydroxyacyl-CoA dehydrogenase / enoyl-CoA hydratase / 3-hydroxybutyryl-CoA epimerase: J3P73_03545.
11. (S)-3-Hydroxydodecanoyl-CoA <=> 3-Oxododecanoyl-CoA. (S)-3-Hydroxydodecanoyl-CoA + NAD+ <=> 3-Oxododecanoyl-CoA + NADH + H+ (R04741, EC 1.1.1.35). Catalysed by 3-hydroxyacyl-CoA dehydrogenase / enoyl-CoA hydratase / 3-hydroxybutyryl-CoA epimerase: J3P73_03545.
12. 3-Oxododecanoyl-CoA <=> Decanoyl-CoA + Acetyl-CoA. Reaction R04742. No gene is listed for this step.
13. Decanoyl-CoA <=> trans-Dec-2-enoyl-CoA. Decanoyl-CoA + FAD <=> trans-Dec-2-enoyl-CoA + FADH2 (R04754, EC 1.3.8.7). Catalysed by acyl-CoA dehydrogenase: J3P73_23735, J3P73_33655.
14. trans-Dec-2-enoyl-CoA <=> (S)-Hydroxydecanoyl-CoA. (S)-Hydroxydecanoyl-CoA <=> trans-Dec-2-enoyl-CoA + H2O (R04744, EC 4.2.1.17). Catalysed by enoyl-CoA hydratase: J3P73_02160; 3-hydroxyacyl-CoA dehydrogenase / enoyl-CoA hydratase / 3-hydroxybutyryl-CoA epimerase: J3P73_03545.
15. (S)-Hydroxydecanoyl-CoA <=> 3-Oxodecanoyl-CoA. Reaction R04743. No gene is listed for this step.
16. 3-Oxodecanoyl-CoA <=> Octanoyl-CoA + Acetyl-CoA. Reaction R03778. No gene is listed for this step.
17. Octanoyl-CoA <=> trans-Oct-2-enoyl-CoA. Octanoyl-CoA + FAD <=> trans-Oct-2-enoyl-CoA + FADH2 (R03777, EC 1.3.8.7). Catalysed by acyl-CoA dehydrogenase: J3P73_23735, J3P73_33655.
18. trans-Oct-2-enoyl-CoA <=> (S)-3-Hydroxyoctanoyl-CoA. (S)-3-Hydroxyoctanoyl-CoA <=> trans-Oct-2-enoyl-CoA + H2O (R04746, EC 4.2.1.17). Catalysed by enoyl-CoA hydratase: J3P73_02160; 3-hydroxyacyl-CoA dehydrogenase / enoyl-CoA hydratase / 3-hydroxybutyryl-CoA epimerase: J3P73_03545.
19. (S)-3-Hydroxyoctanoyl-CoA <=> 3-Oxooctanoyl-CoA. (S)-3-Hydroxyoctanoyl-CoA + NAD+ <=> 3-Oxooctanoyl-CoA + NADH + H+ (R04745, EC 1.1.1.35). Catalysed by 3-hydroxyacyl-CoA dehydrogenase / enoyl-CoA hydratase / 3-hydroxybutyryl-CoA epimerase: J3P73_03545.
20. 3-Oxooctanoyl-CoA <=> Hexanoyl-CoA + Acetyl-CoA. Reaction R04747. No gene is listed for this step.
21. Hexanoyl-CoA <=> trans-Hex-2-enoyl-CoA. Hexanoyl-CoA + FAD <=> trans-Hex-2-enoyl-CoA + FADH2 (R04751, EC 1.3.8.1, 1.3.8.7). Catalysed by butyryl-CoA dehydrogenase: J3P73_32135; acyl-CoA dehydrogenase: J3P73_23735, J3P73_33655.
22. trans-Hex-2-enoyl-CoA <=> (S)-Hydroxyhexanoyl-CoA. (S)-Hydroxyhexanoyl-CoA <=> trans-Hex-2-enoyl-CoA + H2O (R04749, EC 4.2.1.17). Catalysed by enoyl-CoA hydratase: J3P73_02160; 3-hydroxyacyl-CoA dehydrogenase / enoyl-CoA hydratase / 3-hydroxybutyryl-CoA epimerase: J3P73_03545.
23. (S)-Hydroxyhexanoyl-CoA <=> 3-Oxohexanoyl-CoA. (S)-Hydroxyhexanoyl-CoA + NAD+ <=> 3-Oxohexanoyl-CoA + NADH + H+ (R04748, EC 1.1.1.35). Catalysed by 3-hydroxyacyl-CoA dehydrogenase / enoyl-CoA hydratase / 3-hydroxybutyryl-CoA epimerase: J3P73_03545.
24. 3-Oxohexanoyl-CoA <=> Butanoyl-CoA + Acetyl-CoA. Acetyl-CoA + Butanoyl-CoA <=> CoA + 3-Oxohexanoyl-CoA (R01177, EC 2.3.1.9). Catalysed by acetyl-CoA C-acetyltransferase: J3P73_03535, J3P73_23870, J3P73_25415, J3P73_32130.
25. Butanoyl-CoA <=> Crotonoyl-CoA. Butanoyl-CoA + FAD <=> FADH2 + Crotonoyl-CoA (R01175, EC 1.3.8.1, 1.3.8.7). Catalysed by butyryl-CoA dehydrogenase: J3P73_32135; acyl-CoA dehydrogenase: J3P73_23735, J3P73_33655.
26. Crotonoyl-CoA <=> (S)-3-Hydroxybutanoyl-CoA. (S)-3-Hydroxybutanoyl-CoA <=> Crotonoyl-CoA + H2O (R03026, EC 4.2.1.150, 4.2.1.17). Catalysed by enoyl-CoA hydratase: J3P73_02160; short-chain-enoyl-CoA hydratase: J3P73_10185; 3-hydroxyacyl-CoA dehydrogenase / enoyl-CoA hydratase / 3-hydroxybutyryl-CoA epimerase: J3P73_03545.
27. (S)-3-Hydroxybutanoyl-CoA <=> Acetoacetyl-CoA. (S)-3-Hydroxybutanoyl-CoA + NAD+ <=> Acetoacetyl-CoA + NADH + H+ (R01975, EC 1.1.1.35). Catalysed by 3-hydroxyacyl-CoA dehydrogenase / enoyl-CoA hydratase / 3-hydroxybutyryl-CoA epimerase: J3P73_03545.
28. Acetoacetyl-CoA <=> Acetyl-CoA. 2 Acetyl-CoA <=> CoA + Acetoacetyl-CoA (R00238, EC 2.3.1.9). Catalysed by acetyl-CoA C-acetyltransferase: J3P73_03535, J3P73_23870, J3P73_25415, J3P73_32130.

Cobalamin biosynthesis, anaerobic, uroporphyrinogen III => sirohydrochlorin => cobyrinate a,c-diamide (module M00924, partly present):
1. Uroporphyrinogen III <=> Precorrin 2. Reaction R03194 (cobA), as in step 1 of module M00925.
2. Precorrin 2 <=> Sirohydrochlorin. Reaction R03947 (cobA), as in step 7 of module M00846.
3. Sirohydrochlorin <=> Cobalt-sirohydrochlorin. Reaction R05807. No gene is listed for this step.
4. Cobalt-sirohydrochlorin <=> Cobalt-factor III. Cobalt-sirohydrochlorin + S-Adenosyl-L-methionine <=> Cobalt-factor III + S-Adenosyl-L-homocysteine (R05808, EC 2.1.1.151). Catalysed by precorrin-2/cobalt-factor-2 C20-methyltransferase: J3P73_31260.
5. Cobalt-factor III <=> Cobalt-precorrin 4. S-Adenosyl-L-methionine + Cobalt-factor III + Reduced acceptor <=> S-Adenosyl-L-homocysteine + Cobalt-precorrin 4 + Acceptor (R11580, EC 2.1.1.272). Catalysed by precorrin-3B C17-methyltransferase / cobalt-factor III methyltransferase: J3P73_31255.
6. Cobalt-precorrin 4 <=> Cobalt-precorrin 5A. Cobalt-precorrin 4 + S-Adenosyl-L-methionine <=> Cobalt-precorrin 5A + S-Adenosyl-L-homocysteine (R05810, EC 2.1.1.271). Catalysed by precorrin-4/cobalt-precorrin-4 C11-methyltransferase: cobM.
7. Cobalt-precorrin 5A <=> Cobalt-precorrin 5B. Cobalt-precorrin 5A + H2O <=> Cobalt-precorrin 5B + Acetaldehyde (R07772, EC 3.7.1.12). Catalysed by cobalt-precorrin 5A hydrolase: J3P73_14415.
8. Cobalt-precorrin 5B <=> Cobalt-precorrin 6. Reaction R07773. No gene is listed for this step.
9. Cobalt-precorrin 6 <=> Cobalt-dihydro-precorrin 6. Cobalt-precorrin 6 + NADH + H+ <=> Cobalt-dihydro-precorrin 6 + NAD+ (R05812, EC 1.3.1.106). Catalysed by precorrin-6A/cobalt-precorrin-6A reductase: J3P73_31250.
10. Cobalt-dihydro-precorrin 6 <=> Cobalt-precorrin 7. Cobalt-dihydro-precorrin 6 + S-Adenosyl-L-methionine <=> Cobalt-precorrin 7 + S-Adenosyl-L-homocysteine + CO2 (R07774, EC 2.1.1.196). Catalysed by precorrin-6B C5,15-methyltransferase / cobalt-precorrin-6B C5,C15-methyltransferase: cbiE.
11. Cobalt-precorrin 7 <=> Cobalt-precorrin 8. Cobalt-precorrin 7 + S-Adenosyl-L-methionine <=> Cobalt-precorrin 8 + S-Adenosyl-L-homocysteine (R07775, EC 2.1.1.289). Catalysed by precorrin-6B C5,15-methyltransferase / cobalt-precorrin-6B C5,C15-methyltransferase: cbiE.
12. Cobalt-precorrin 8 <=> Cobyrinate (R05814, EC 5.4.99.60). Catalysed by precorrin-8X/cobalt-precorrin-8 methylmutase: J3P73_31265.
13. Cobyrinate <=> Cob(II)yrinate a,c diamide. Cobyrinate + 2 L-Glutamine + 2 ATP + 2 H2O <=> Cob(II)yrinate a,c diamide + 2 L-Glutamate + 2 ADP + 2 Orthophosphate (R05815, EC 6.3.5.11). Catalysed by cobyrinic acid a,c-diamide synthase: J3P73_14400.

Reductive pentose phosphate cycle (Calvin cycle) (module M00165, partly present):
1. CO2 + D-Ribulose 1,5-bisphosphate <=> 3-Phospho-D-glycerate. Reaction R00024. No gene is listed for this step.
2. 3-Phospho-D-glycerate <=> 3-Phospho-D-glyceroyl phosphate. Reaction R01512 (J3P73_20710), as in step 3 of module M00002.
3. 3-Phospho-D-glyceroyl phosphate <=> D-Glyceraldehyde 3-phosphate. Reaction R01061 (gap), as in step 2 of module M00002.
4. D-Glyceraldehyde 3-phosphate <=> Glycerone phosphate. Reaction R01015 (J3P73_12760), as in step 1 of module M00002.
5. D-Glyceraldehyde 3-phosphate + Glycerone phosphate <=> D-Fructose 1,6-bisphosphate. D-Fructose 1,6-bisphosphate <=> Glycerone phosphate + D-Glyceraldehyde 3-phosphate (R01068, EC 4.1.2.13). Catalysed by fructose-bisphosphate aldolase, class I: J3P73_20715; fructose-bisphosphate aldolase, class II: J3P73_24940; fructose-bisphosphate aldolase, class I: J3P73_24630.
6. D-Fructose 1,6-bisphosphate <=> D-Fructose 6-phosphate. Reaction R00762. No gene is listed for this step.
7. D-Fructose 6-phosphate + D-Glyceraldehyde 3-phosphate <=> D-Erythrose 4-phosphate + D-Xylulose 5-phosphate. Reaction R01067 (J3P73_04775, J3P73_13865, J3P73_13870, tkt), as in step 8 of module M00004.
8. D-Erythrose 4-phosphate + Glycerone phosphate <=> Sedoheptulose 1,7-bisphosphate. Sedoheptulose 1,7-bisphosphate <=> Glycerone phosphate + D-Erythrose 4-phosphate (R01829, EC 4.1.2.13). Catalysed by fructose-bisphosphate aldolase, class I: J3P73_20715; fructose-bisphosphate aldolase, class II: J3P73_24940; fructose-bisphosphate aldolase, class I: J3P73_24630.
9. From the product of step 7: D-Erythrose 4-phosphate + D-Fructose 6-phosphate <=> Sedoheptulose 7-phosphate + D-Glyceraldehyde 3-phosphate. Reaction R08575 (tal), as in step 7 of module M00004.
10. From the product of step 8: Sedoheptulose 1,7-bisphosphate <=> Sedoheptulose 7-phosphate. Reaction R01845. No gene is listed for this step.
11. Sedoheptulose 7-phosphate + D-Glyceraldehyde 3-phosphate <=> D-Ribose 5-phosphate + D-Xylulose 5-phosphate. Reaction R01641 (J3P73_04775, J3P73_13865, J3P73_13870, tkt), as in step 6 of module M00004.
12. D-Ribose 5-phosphate <=> D-Ribulose 5-phosphate. Reaction R01056 (rpiA, rpiB), as in step 5 of module M00004.
13. From the product of step 11: D-Xylulose 5-phosphate <=> D-Ribulose 5-phosphate. Reaction R01529 (J3P73_13230, J3P73_24660), as in step 4 of module M00004.
14. D-Ribulose 5-phosphate <=> D-Ribulose 1,5-bisphosphate. Reaction R01523. No gene is listed for this step.

KDO2-lipid A biosynthesis, Raetz pathway, LpxL-LpxM type (module M00060, partly present):
1. UDP-N-acetyl-alpha-D-glucosamine <=> UDP-3-O-(3-hydroxytetradecanoyl)-N-acetylglucosamine. (3R)-3-Hydroxytetradecanoyl-[acyl-carrier protein] + UDP-N-acetyl-alpha-D-glucosamine <=> Acyl-carrier protein + UDP-3-O-(3-hydroxytetradecanoyl)-N-acetylglucosamine (R04567, EC 2.3.1.129). Catalysed by UDP-N-acetylglucosamine acyltransferase: lpxA (J3P73_11460).
2. UDP-3-O-(3-hydroxytetradecanoyl)-N-acetylglucosamine <=> UDP-3-O-(3-hydroxytetradecanoyl)-D-glucosamine. UDP-3-O-(3-hydroxytetradecanoyl)-N-acetylglucosamine + H2O <=> UDP-3-O-(3-hydroxytetradecanoyl)-D-glucosamine + Acetate (R04587, EC 3.5.1.108). Catalysed by UDP-3-O-[3-hydroxymyristoyl] N-acetylglucosamine deacetylase: J3P73_16845.
3. UDP-3-O-(3-hydroxytetradecanoyl)-D-glucosamine <=> UDP-2,3-bis(3-hydroxytetradecanoyl)glucosamine. UDP-3-O-(3-hydroxytetradecanoyl)-D-glucosamine + (3R)-3-Hydroxytetradecanoyl-[acyl-carrier protein] <=> UDP-2,3-bis(3-hydroxytetradecanoyl)glucosamine + Acyl-carrier protein (R04550, EC 2.3.1.191). Catalysed by UDP-3-O-[3-hydroxymyristoyl] glucosamine N-acyltransferase: lpxD (J3P73_11450).
4. UDP-2,3-bis(3-hydroxytetradecanoyl)glucosamine <=> Lipid X. UDP-2,3-bis(3-hydroxytetradecanoyl)glucosamine + H2O <=> UMP + Lipid X (R04549, EC 3.6.1.54). Catalysed by UDP-2,3-diacylglucosamine hydrolase: J3P73_11465.
5. UDP-2,3-bis(3-hydroxytetradecanoyl)glucosamine + Lipid X <=> Lipid A disaccharide. UDP-2,3-bis(3-hydroxytetradecanoyl)glucosamine + Lipid X <=> UDP + Lipid A disaccharide (R04606, EC 2.4.1.182). Catalysed by lipid-A-disaccharide synthase: lpxB (J3P73_11470).
6. Lipid A disaccharide <=> 2,3,2'3'-Tetrakis(3-hydroxytetradecanoyl)-D-glucosaminyl-1,6-beta-D-glucosamine 1,4'-bisphosphate. ATP + Lipid A disaccharide <=> ADP + 2,3,2'3'-Tetrakis(3-hydroxytetradecanoyl)-D-glucosaminyl-1,6-beta-D-glucosamine 1,4'-bisphosphate (R04657, EC 2.7.1.130). Catalysed by tetraacyldisaccharide 4'-kinase: J3P73_05170.
7. 2,3,2'3'-Tetrakis(3-hydroxytetradecanoyl)-D-glucosaminyl-1,6-beta-D-glucosamine 1,4'-bisphosphate <=> 3-Deoxy-D-manno-octulosonyl-lipid IV(A). 2,3,2'3'-Tetrakis(3-hydroxytetradecanoyl)-D-glucosaminyl-1,6-beta-D-glucosamine 1,4'-bisphosphate + CMP-3-deoxy-D-manno-octulosonate <=> 3-Deoxy-D-manno-octulosonyl-lipid IV(A) + CMP (R04658, EC 2.4.99.12). Catalysed by 3-deoxy-D-manno-octulosonic-acid transferase: waaA (J3P73_05160).
8. 3-Deoxy-D-manno-octulosonyl-lipid IV(A) <=> KDO2-lipid IVA. 3-Deoxy-D-manno-octulosonyl-lipid IV(A) + CMP-3-deoxy-D-manno-octulosonate <=> KDO2-lipid IVA + CMP (R05074, EC 2.4.99.13). Catalysed by 3-deoxy-D-manno-octulosonic-acid transferase: waaA.
9. KDO2-lipid IVA <=> Lauroyl-KDO2-lipid IV(A). Dodecanoyl-[acyl-carrier protein] + KDO2-lipid IVA <=> Lauroyl-KDO2-lipid IV(A) + Acyl-carrier protein (R05146, EC 2.3.1.241). Catalysed by Kdo2-lipid IVA lauroyltransferase/acyltransferase: J3P73_14345.
10. Lauroyl-KDO2-lipid IV(A) <=> KDO2-lipid A. Reaction R05075. No gene is listed for this step.

Methionine biosynthesis, aspartate => homoserine => methionine (module M00017, partly present):
1. L-Aspartate <=> 4-Phospho-L-aspartate. Reaction R00480 (J3P73_22190, J3P73_36090), as in step 1 of module M00016.
2. 4-Phospho-L-aspartate <=> L-Aspartate 4-semialdehyde. Reaction R02291 (J3P73_24405, J3P73_36085), as in step 2 of module M00016.
3. L-Aspartate 4-semialdehyde <=> L-Homoserine. Reaction R01773 (J3P73_11160), as in step 3 of module M00018. Alternatively: Reaction R01775 (J3P73_11160), as in step 3 of module M00018.
4. L-Homoserine <=> O-Succinyl-L-homoserine. Succinyl-CoA + L-Homoserine <=> CoA + O-Succinyl-L-homoserine (R01777, EC 2.3.1.46). Catalysed by homoserine O-succinyltransferase/O-acetyltransferase: J3P73_23785.
5. O-Succinyl-L-homoserine <=> L-Cystathionine. Reaction R03260. No gene is listed for this step.
6. From the product of step 3: L-Homoserine <=> O-Phospho-L-homoserine. Reaction R01771 (J3P73_05810), as in step 4 of module M00018.
7. O-Phospho-L-homoserine <=> L-Cystathionine. Reaction R13363. No gene is listed for this step.
8. L-Cystathionine <=> L-Homocysteine. L-Cystathionine + H2O <=> L-Homocysteine + Ammonia + Pyruvate (R01286, EC 4.4.1.13). Catalysed by cysteine-S-conjugate beta-lyase: J3P73_11315.
9. L-Homocysteine <=> L-Methionine. 5-Methyltetrahydrofolate + L-Homocysteine <=> Tetrahydrofolate + L-Methionine (R00946, EC 2.1.1.13). Catalysed by 5-methyltetrahydrofolate--homocysteine methyltransferase: metH (J3P73_17180). Alternatively: 5-Methyltetrahydropteroyltri-L-glutamate + L-Homocysteine <=> Tetrahydropteroyltri-L-glutamate + L-Methionine (R04405, EC 2.1.1.14). Catalysed by 5-methyltetrahydropteroyltriglutamate--homocysteine methyltransferase: metE (J3P73_22045).

Cobalamin biosynthesis, cobyrinate a,c-diamide => cobalamin (module M00122, partly present):
1. Cob(II)yrinate a,c diamide <=> Adenosyl cobyrinate a,c diamide. 2 ATP + 2 Cob(II)yrinate a,c diamide + [Reduced NADPH---hemoprotein reductase] <=> 2 Triphosphate + 2 Adenosyl cobyrinate a,c diamide + [Oxidized NADPH---hemoprotein reductase] (R12184, EC 2.5.1.17). Catalysed by cob(I)alamin adenosyltransferase: J3P73_22360; cob(I)alamin adenosyltransferase: cobO (J3P73_14435).
2. Adenosyl cobyrinate a,c diamide <=> Adenosyl cobyrinate hexaamide. Adenosyl cobyrinate a,c diamide + 4 L-Glutamine + 4 ATP + 4 H2O <=> Adenosyl cobyrinate hexaamide + 4 L-Glutamate + 4 Orthophosphate + 4 ADP (R05225, EC 6.3.5.10). Catalysed by adenosylcobyric acid synthase: J3P73_14490.
3. Adenosyl cobyrinate hexaamide <=> Adenosyl cobinamide. ATP + Adenosyl cobyrinate hexaamide + (R)-1-Aminopropan-2-ol <=> ADP + Orthophosphate + Adenosyl cobinamide (R07302, EC 6.3.1.10). Catalysed by cobalamin biosynthesis protein CobC: J3P73_14395; adenosylcobinamide-phosphate synthase: J3P73_14390.
4. Adenosyl cobinamide <=> Adenosyl cobinamide phosphate. Adenosyl cobinamide + ATP <=> Adenosyl cobinamide phosphate + ADP (R05221, EC 2.7.1.156). Catalysed by adenosylcobinamide kinase / adenosylcobinamide-phosphate guanylyltransferase: cobU (J3P73_14450). Alternatively: Adenosyl cobinamide + GTP <=> Adenosyl cobinamide phosphate + GDP (R06558, EC 2.7.1.156). Catalysed by adenosylcobinamide kinase / adenosylcobinamide-phosphate guanylyltransferase: cobU.
  Alternative to steps 3-4: Adenosyl cobyrinate hexaamide <=> Adenosyl cobinamide phosphate. Adenosyl cobyrinate hexaamide + D-1-Aminopropan-2-ol O-phosphate + ATP <=> Adenosyl cobinamide phosphate + ADP + Orthophosphate (R06529, EC 6.3.1.10). Catalysed by cobalamin biosynthesis protein CobC: J3P73_14395; adenosylcobinamide-phosphate synthase: J3P73_14390.
5. Adenosyl cobinamide phosphate <=> Adenosine-GDP-cobinamide. Adenosyl cobinamide phosphate + GTP <=> Adenosine-GDP-cobinamide + Diphosphate (R05222, EC 2.7.7.62). Catalysed by adenosylcobinamide kinase / adenosylcobinamide-phosphate guanylyltransferase: cobU.
6. New starting compound: Dimethylbenzimidazole <=> N1-(5-Phospho-alpha-D-ribosyl)-5,6-dimethylbenzimidazole. Nicotinate D-ribonucleotide + Dimethylbenzimidazole <=> Nicotinate + N1-(5-Phospho-alpha-D-ribosyl)-5,6-dimethylbenzimidazole + H+ (R04148, EC 2.4.2.21). Catalysed by nicotinate-nucleotide--dimethylbenzimidazole phosphoribosyltransferase: cobT (J3P73_14180).
7. N1-(5-Phospho-alpha-D-ribosyl)-5,6-dimethylbenzimidazole <=> alpha-Ribazole. Reaction R04594. No gene is listed for this step.
8. Adenosine-GDP-cobinamide + alpha-Ribazole <=> Cobamide coenzyme. Cobamide coenzyme + GMP <=> Adenosine-GDP-cobinamide + alpha-Ribazole (R05223, EC 2.7.8.26). Catalysed by adenosylcobinamide-GDP ribazoletransferase: J3P73_14185.

Riboflavin biosynthesis, plants and bacteria, GTP => riboflavin/FMN/FAD (module M00125, partly present):
1. GTP <=> 2,5-Diamino-6-(5-phospho-D-ribosylamino)pyrimidin-4(3H)-one. GTP + 4 H2O <=> Formate + 2,5-Diamino-6-(5-phospho-D-ribosylamino)pyrimidin-4(3H)-one + 2 Orthophosphate (R00425, EC 3.5.4.25). Catalysed by 3,4-dihydroxy 2-butanone 4-phosphate synthase / GTP cyclohydrolase II: ribB (J3P73_05670).
2. 2,5-Diamino-6-(5-phospho-D-ribosylamino)pyrimidin-4(3H)-one <=> 5-Amino-6-(5'-phosphoribosylamino)uracil. 2,5-Diamino-6-(5-phospho-D-ribosylamino)pyrimidin-4(3H)-one + H2O <=> 5-Amino-6-(5'-phosphoribosylamino)uracil + Ammonia (R03459, EC 3.5.4.26). Catalysed by diaminohydroxyphosphoribosylaminopyrimidine deaminase / 5-amino-6-(5-phosphoribosylamino)uracil reductase: ribD (J3P73_09070).
3. 5-Amino-6-(5'-phosphoribosylamino)uracil <=> 5-Amino-6-(5'-phospho-D-ribitylamino)uracil. 5-Amino-6-(5'-phospho-D-ribitylamino)uracil + NADP+ <=> 5-Amino-6-(5'-phosphoribosylamino)uracil + NADPH + H+ (R03458, EC 1.1.1.193). Catalysed by diaminohydroxyphosphoribosylaminopyrimidine deaminase / 5-amino-6-(5-phosphoribosylamino)uracil reductase: ribD.
4. 5-Amino-6-(5'-phospho-D-ribitylamino)uracil <=> 5-Amino-6-(1-D-ribitylamino)uracil. Reaction R07280. No gene is listed for this step.
5. New starting compound: D-Ribulose 5-phosphate <=> L-3,4-Dihydroxybutan-2-one 4-phosphate. D-Ribulose 5-phosphate <=> L-3,4-Dihydroxybutan-2-one 4-phosphate + Formate (R07281, EC 4.1.99.12). Catalysed by 3,4-dihydroxy 2-butanone 4-phosphate synthase: ribB (J3P73_13905); 3,4-dihydroxy 2-butanone 4-phosphate synthase / GTP cyclohydrolase II: ribB.
6. 5-Amino-6-(1-D-ribitylamino)uracil + L-3,4-Dihydroxybutan-2-one 4-phosphate <=> 6,7-Dimethyl-8-(D-ribityl)lumazine. 5-Amino-6-(1-D-ribitylamino)uracil + L-3,4-Dihydroxybutan-2-one 4-phosphate <=> 6,7-Dimethyl-8-(D-ribityl)lumazine + 2 H2O + Orthophosphate (R04457, EC 2.5.1.78). Catalysed by 6,7-dimethyl-8-ribityllumazine synthase: J3P73_09125, J3P73_16065.
7. 6,7-Dimethyl-8-(D-ribityl)lumazine <=> Riboflavin. 2 6,7-Dimethyl-8-(D-ribityl)lumazine <=> Riboflavin + 5-Amino-6-(1-D-ribitylamino)uracil (R00066, EC 2.5.1.9). Catalysed by riboflavin synthase: J3P73_09075.
8. Riboflavin <=> FMN. ATP + Riboflavin <=> ADP + FMN (R00549, EC 2.7.1.26). Catalysed by riboflavin kinase / FMN adenylyltransferase: J3P73_05080.
9. FMN <=> FAD. ATP + FMN <=> Diphosphate + FAD (R00161, EC 2.7.7.2). Catalysed by riboflavin kinase / FMN adenylyltransferase: J3P73_05080.

C5 isoprenoid biosynthesis, non-mevalonate pathway (module M00096, partly present):
1. D-Glyceraldehyde 3-phosphate + Pyruvate <=> 1-Deoxy-D-xylulose 5-phosphate. Pyruvate + D-Glyceraldehyde 3-phosphate <=> 1-Deoxy-D-xylulose 5-phosphate + CO2 (R05636, EC 2.2.1.7). Catalysed by 1-deoxy-D-xylulose-5-phosphate synthase: dxs (J3P73_05540).
2. 1-Deoxy-D-xylulose 5-phosphate <=> 2-C-Methyl-D-erythritol 4-phosphate. 2-C-Methyl-D-erythritol 4-phosphate + NADP+ <=> 1-Deoxy-D-xylulose 5-phosphate + NADPH + H+ (R05688, EC 1.1.1.267). Catalysed by 1-deoxy-D-xylulose-5-phosphate reductoisomerase: J3P73_22635.
3. 2-C-Methyl-D-erythritol 4-phosphate <=> 4-(Cytidine 5'-diphospho)-2-C-methyl-D-erythritol. 2-C-Methyl-D-erythritol 4-phosphate + CTP <=> 4-(Cytidine 5'-diphospho)-2-C-methyl-D-erythritol + Diphosphate (R05633, EC 2.7.7.60). Catalysed by 2-C-methyl-D-erythritol 4-phosphate cytidylyltransferase / 2-C-methyl-D-erythritol 2,4-cyclodiphosphate synthase: J3P73_11575.
4. 4-(Cytidine 5'-diphospho)-2-C-methyl-D-erythritol <=> 2-Phospho-4-(cytidine 5'-diphospho)-2-C-methyl-D-erythritol. 4-(Cytidine 5'-diphospho)-2-C-methyl-D-erythritol + ATP <=> 2-Phospho-4-(cytidine 5'-diphospho)-2-C-methyl-D-erythritol + ADP (R05634, EC 2.7.1.148). Catalysed by 4-diphosphocytidyl-2-C-methyl-D-erythritol kinase: J3P73_05330.
5. 2-Phospho-4-(cytidine 5'-diphospho)-2-C-methyl-D-erythritol <=> 2-C-Methyl-D-erythritol 2,4-cyclodiphosphate. 2-Phospho-4-(cytidine 5'-diphospho)-2-C-methyl-D-erythritol <=> 2-C-Methyl-D-erythritol 2,4-cyclodiphosphate + CMP (R05637, EC 4.6.1.12). Catalysed by 2-C-methyl-D-erythritol 4-phosphate cytidylyltransferase / 2-C-methyl-D-erythritol 2,4-cyclodiphosphate synthase: J3P73_11575.
6. 2-C-Methyl-D-erythritol 2,4-cyclodiphosphate <=> 1-Hydroxy-2-methyl-2-butenyl 4-diphosphate. 2-C-Methyl-D-erythritol 2,4-cyclodiphosphate + 2 Reduced ferredoxin <=> 1-Hydroxy-2-methyl-2-butenyl 4-diphosphate + H2O + 2 Oxidized ferredoxin (R08689, EC 1.17.7.1). Catalysed by (E)-4-hydroxy-3-methylbut-2-enyl-diphosphate synthase: ispG (J3P73_23915). Alternatively: 1-Hydroxy-2-methyl-2-butenyl 4-diphosphate + H2O + Oxidized flavodoxin <=> 2-C-Methyl-D-erythritol 2,4-cyclodiphosphate + Reduced flavodoxin (R10859, EC 1.17.7.3). Catalysed by (E)-4-hydroxy-3-methylbut-2-enyl-diphosphate synthase: ispG.
7. 1-Hydroxy-2-methyl-2-butenyl 4-diphosphate <=> Isopentenyl diphosphate. 1-Hydroxy-2-methyl-2-butenyl 4-diphosphate + 2 Reduced ferredoxin + 2 H+ <=> Isopentenyl diphosphate + 2 Oxidized ferredoxin + H2O (R05884, EC 1.17.7.4). Catalysed by 4-hydroxy-3-methylbut-2-en-1-yl diphosphate reductase: ispH (J3P73_05805).
8. Isopentenyl diphosphate <=> Dimethylallyl diphosphate. Reaction R01123. No gene is listed for this step.

Pimeloyl-ACP biosynthesis, BioC-BioH pathway, malonyl-ACP => pimeloyl-ACP (module M00572, partly present):
1. Malonyl-[acyl-carrier protein] <=> Malonyl-[acp] methyl ester. Reaction R09543. No gene is listed for this step.
2. Malonyl-[acp] methyl ester <=> 3-Ketoglutaryl-[acp] methyl ester. Malonyl-[acp] methyl ester + Malonyl-[acyl-carrier protein] <=> 3-Ketoglutaryl-[acp] methyl ester + CO2 + Acyl-carrier protein (R10115, EC 2.3.1.179, 2.3.1.41). Catalysed by 3-oxoacyl-[acyl-carrier-protein] synthase I: fabB; 3-oxoacyl-[acyl-carrier-protein] synthase II: fabF, J3P73_14355, J3P73_14360.
3. 3-Ketoglutaryl-[acp] methyl ester <=> 3-Hydroxyglutaryl-[acp] methyl ester. 3-Ketoglutaryl-[acp] methyl ester + NADPH + H+ <=> 3-Hydroxyglutaryl-[acp] methyl ester + NADP+ (R10116, EC 1.1.1.100). Catalysed by 3-oxoacyl-[acyl-carrier protein] reductase: J3P73_02725, fabG, J3P73_08205, J3P73_18125, J3P73_19495, J3P73_19875, J3P73_20795, J3P73_22755, J3P73_25080, J3P73_26500, J3P73_26750, J3P73_29705, J3P73_32915.
4. 3-Hydroxyglutaryl-[acp] methyl ester <=> Enoylglutaryl-[acp] methyl ester. 3-Hydroxyglutaryl-[acp] methyl ester <=> Enoylglutaryl-[acp] methyl ester + H2O (R10117, EC 4.2.1.59). Catalysed by 3-hydroxyacyl-[acyl-carrier-protein] dehydratase: fabZ, J3P73_14365.
5. Enoylglutaryl-[acp] methyl ester <=> Glutaryl-[acp] methyl ester. Enoylglutaryl-[acp] methyl ester + NADPH + H+ <=> Glutaryl-[acp] methyl ester + NADP+ (R10118, EC 1.3.1.10). Catalysed by enoyl-[acyl-carrier protein] reductase I: fabI.
6. Glutaryl-[acp] methyl ester <=> 3-Ketopimeloyl-[acp] methyl ester. Glutaryl-[acp] methyl ester + Malonyl-[acyl-carrier protein] <=> 3-Ketopimeloyl-[acp] methyl ester + CO2 + Acyl-carrier protein (R10119, EC 2.3.1.179, 2.3.1.41). Catalysed by 3-oxoacyl-[acyl-carrier-protein] synthase I: fabB; 3-oxoacyl-[acyl-carrier-protein] synthase II: fabF, J3P73_14355, J3P73_14360.
7. 3-Ketopimeloyl-[acp] methyl ester <=> 3-Hydroxypimeloyl-[acp] methyl ester. 3-Ketopimeloyl-[acp] methyl ester + NADPH + H+ <=> 3-Hydroxypimeloyl-[acp] methyl ester + NADP+ (R10120, EC 1.1.1.100). Catalysed by 3-oxoacyl-[acyl-carrier protein] reductase: J3P73_02725, fabG, J3P73_08205, J3P73_18125, J3P73_19495, J3P73_19875, J3P73_20795, J3P73_22755, J3P73_25080, J3P73_26500, J3P73_26750, J3P73_29705, J3P73_32915.
8. 3-Hydroxypimeloyl-[acp] methyl ester <=> Enoylpimeloyl-[acp] methyl ester. 3-Hydroxypimeloyl-[acp] methyl ester <=> Enoylpimeloyl-[acp] methyl ester + H2O (R10121, EC 4.2.1.59). Catalysed by 3-hydroxyacyl-[acyl-carrier-protein] dehydratase: fabZ, J3P73_14365.
9. Enoylpimeloyl-[acp] methyl ester <=> Pimeloyl-[acyl-carrier protein] methyl ester. Enoylpimeloyl-[acp] methyl ester + NADPH + H+ <=> Pimeloyl-[acyl-carrier protein] methyl ester + NADP+ (R10122, EC 1.3.1.10). Catalysed by enoyl-[acyl-carrier protein] reductase I: fabI.
10. Pimeloyl-[acyl-carrier protein] methyl ester <=> Pimeloyl-[acyl-carrier protein]. Reaction R09725. No gene is listed for this step.

Lysine degradation, bacteria, L-lysine => glutarate => succinate/acetyl-CoA (module M00957, partly present):
1. L-Lysine <=> 5-Aminopentanamide. Reaction R00449. No gene is listed for this step.
2. 5-Aminopentanamide <=> 5-Aminopentanoate. Reaction R02273. No gene is listed for this step.
3. 5-Aminopentanoate <=> 5-Oxopentanoate. 5-Aminopentanoate + 2-Oxoglutarate <=> 5-Oxopentanoate + L-Glutamate (R02274, EC 2.6.1.48). Catalysed by 4-aminobutyrate aminotransferase / (S)-3-amino-2-methylpropionate transaminase / 5-aminovalerate transaminase: J3P73_37365.
4. 5-Oxopentanoate <=> Glutarate. 5-Oxopentanoate + NAD+ + H2O <=> Glutarate + NADH + H+ (R02401, EC 1.2.1.20). Catalysed by succinate-semialdehyde dehydrogenase / glutarate-semialdehyde dehydrogenase: J3P73_00540, gabD (J3P73_20125), J3P73_27015, J3P73_27145, J3P73_31855.
5. Glutarate + 2-Oxoglutarate <=> (S)-2-Hydroxyglutarate + Succinate. Reaction R12216. No gene is listed for this step.
6. (S)-2-Hydroxyglutarate <=> 2-Oxoglutarate. (S)-2-Hydroxyglutarate + Quinone <=> 2-Oxoglutarate + Hydroquinone (R12217, EC 1.1.5.13). Catalysed by (S)-2-hydroxyglutarate dehydrogenase: lhgO (J3P73_32430).
7. From the product of step 4: Glutarate <=> Glutaryl-CoA. Glutarate + Succinyl-CoA <=> Glutaryl-CoA + Succinate (R13035, EC 2.8.3.-). Catalysed by glutaryl-CoA transferase: J3P73_17050.
